Cardiolipin Biosynthesis CL(22:6(4Z,7Z,10Z,13Z,16Z,19Z)/16:0/22:5(4Z,7Z,10Z,13Z,16Z)/14:0) (SMP0234339)

Organism: Homo sapiens
Category: Metabolite Pathway / Metabolic

Summary
Cardiolipin (CL) is an important component of the inner mitochondrial membrane where it constitutes about 20% of the total lipid composition. It is essential for the optimal function of numerous enzymes that are involved in mitochondrial energy metabolism (Wikipedia). Cardiolipin biosynthesis occurs mainly in the mitochondria, but there also exists an alternative synthesis route for CDP-diacylglycerol that takes place in the endoplasmic reticulum. This second route may supplement this pathway. All membrane-localized enzymes are coloured dark green in the image. First, dihydroxyacetone phosphate (or glycerone phosphate) from glycolysis is used by the cytosolic enzyme glycerol-3-phosphate dehydrogenase [NAD(+)] to synthesize sn-glycerol 3-phosphate. Second, the mitochondrial outer membrane enzyme glycerol-3-phosphate acyltransferase esterifies an acyl-group to the sn-1 position of sn-glycerol 3-phosphate to form 1-acyl-sn-glycerol 3-phosphate (lysophosphatidic acid or LPA). Third, the enzyme 1-acyl-sn-glycerol-3-phosphate acyltransferase converts LPA into phosphatidic acid (PA or 1,2-diacyl-sn-glycerol 3-phosphate) by esterifying an acyl-group to the sn-2 position of the glycerol backbone. PA is then transferred to the inner mitochondrial membrane to continue cardiolipin synthesis. Fourth, magnesium-dependent phosphatidate cytidylyltransferase catalyzes the conversion of PA into CDP-diacylglycerol. Fifth, CDP-diacylglycerol--glycerol-3-phosphate 3-phosphatidyltransferase synthesizes phosphatidylglycerophosphate (PGP). Sixth, phosphatidylglycerophosphatase and protein-tyrosine phosphatase dephosphorylates PGP to form phosphatidylglycerol (PG). Last, cardiolipin synthase catalyzes the synthesis of cardiolipin by transferring a phosphatidyl group from a second CDP-diacylglycerol to PG. It requires a divalent metal cation cofactor.

Reactions among these elements
1. Cytidine triphosphate + PA(22:6(4Z,7Z,10Z,13Z,16Z,19Z)/16:0) => Pyrophosphate + CDP-DG(22:6(4Z,7Z,10Z,13Z,16Z,19Z)/16:0); catalyst: Phosphatidate cytidylyltransferase 2 (CDS2)
2. Dihydroxyacetone phosphate + NADH => Glycerol 3-phosphate + NAD; catalyst: Glycerol-3-phosphate dehydrogenase [NAD(+)], cytoplasmic (GPD1)
3. CDP-DG(22:6(4Z,7Z,10Z,13Z,16Z,19Z)/16:0) + Glycerol 3-phosphate => PGP(22:6(4Z,7Z,10Z,13Z,16Z,19Z)/16:0) + Cytidine monophosphate; catalyst: CDP-diacylglycerol--glycerol-3-phosphate 3-phosphatidyltransferase, mitochondrial (PGS1)
4. Docosahexaenoyl-CoA + Glycerol 3-phosphate => Coenzyme A + LysoPA(22:6(4Z,7Z,10Z,13Z,16Z,19Z)/0:0); catalyst: Glycerol-3-phosphate acyltransferase (GPAM)

Proteins
Glycerol-3-phosphate dehydrogenase [NAD(+)], cytoplasmic (GPD1, P21695); 1-Acyl-sn-glycerol-3-phosphate acyltransferase epsilon (AGPAT5, Q9NUQ2); Phosphatidate cytidylyltransferase 2 (CDS2, O95674); CDP-diacylglycerol--glycerol-3-phosphate 3-phosphatidyltransferase, mitochondrial (PGS1, Q32NB8); Phosphatidylglycerophosphatase and protein-tyrosine phosphatase 1 (PTPMT1, Q8WUK0); Cardiolipin synthase (CRLS1, Q9UJA2); Glycerol-3-phosphate acyltransferase

Genes in the diagram
GPAM

Metabolites
CDP-DG(22:6(4Z,7Z,10Z,13Z,16Z,19Z)/16:0); Coenzyme A; Cytidine monophosphate; Cytidine triphosphate; Dihydroxyacetone phosphate; Docosahexaenoyl-CoA; Glycerol 3-phosphate; Hydrogen Ion; LysoPA(22:6(4Z,7Z,10Z,13Z,16Z,19Z)/0:0); NAD; NADH; PA(22:6(4Z,7Z,10Z,13Z,16Z,19Z)/16:0); PG(16:0/16:0); PGP(22:6(4Z,7Z,10Z,13Z,16Z,19Z)/16:0); Phosphate; Pyrophosphate; Water

References
PMID 16678169, PMID 21173190, PMID 22409430, PMID 16460752, PMID 24549054, PMID 7772607, PMID 14702039, PMID 17974005